SRR9205683.asm1 (Gibbons-Lab/2021_microbiome_course_data): Transport, Inner Membrane (part 1 of 2)
Organism: an organism or community that the file does not name
199 reactions and 76 genes.
The model file names no subsystems; reactions are grouped by the subsystem or pathway that their identifiers have in BiGG, VMH, KEGG or MetaCyc, so a group may be only a fragment of its pathway.

1. 1,2 diacylglycerol transport via flipping (periplasm to cytoplasm, n-C12:0) (12DGR120tipp)
   1,2-Diacyl-sn-glycerol (didodecanoyl, n-C12:0) [periplasm] -> 1,2-Diacyl-sn-glycerol (didodecanoyl, n-C12:0) [cytosol]

2. 1,2 diacylglycerol transport via flipping (periplasm to cytoplasm, n-C14:0) (12DGR140tipp)
   1,2-Diacyl-sn-glycerol (ditetradecanoyl, n-C14:0) [periplasm] -> 1,2-Diacyl-sn-glycerol (ditetradecanoyl, n-C14:0) [cytosol]

3. 1,2 diacylglycerol transport via flipping (periplasm to cytoplasm, n-C14:1) (12DGR141tipp)
   1,2-Diacyl-sn-glycerol (ditetradec-7-enoyl, n-C14:1) [periplasm] -> 1,2-Diacyl-sn-glycerol (ditetradec-7-enoyl, n-C14:1) [cytosol]

4. 1,2 diacylglycerol transport via flipping (periplasm to cytoplasm, n-C16:0) (12DGR160tipp)
   1,2-Diacyl-sn-glycerol (dihexadecanoyl, n-C16:0) [periplasm] -> 1,2-Diacyl-sn-glycerol (dihexadecanoyl, n-C16:0) [cytosol]

5. 1,2 diacylglycerol transport via flipping (periplasm to cytoplasm, n-C16:1) (12DGR161tipp)
   1,2-Diacyl-sn-glycerol (dihexadec-9-enoyl, n-C16:1) [periplasm] -> 1,2-Diacyl-sn-glycerol (dihexadec-9-enoyl, n-C16:1) [cytosol]

6. 1,2 diacylglycerol transport via flipping (periplasm to cytoplasm, n-C18:0) (12DGR180tipp)
   1,2-Diacyl-sn-glycerol (dioctadecanoyl, n-C18:0) [periplasm] -> 1,2-Diacyl-sn-glycerol (dioctadecanoyl, n-C18:0) [cytosol]

7. 1,2 diacylglycerol transport via flipping (periplasm to cytoplasm, n-C18:1) (12DGR181tipp)
   1,2-Diacyl-sn-glycerol (dioctadec-11-enoyl, n-C18:1) [periplasm] -> 1,2-Diacyl-sn-glycerol (dioctadec-11-enoyl, n-C18:1) [cytosol]

8. 2 5 diketo D gluconate transport via proton symport  reversible  periplasm (25DKGLCNt2rpp)
   2,5-diketo-D-gluconate [periplasm] + H+ [periplasm] -> 2,5-diketo-D-gluconate [cytosol] + H+ [cytosol]

9. 2-Acyl-sn-glycero-3-phosphatidate (n-C14:1) transporter via facilitated diffusion (periplasm) (2AGPA141tipp)
   2-tetradec-7-enoyl-sn-glycerol 3-phosphate [periplasm] -> 2-tetradec-7-enoyl-sn-glycerol 3-phosphate [cytosol]

10. 2-Acyl-sn-glycero-3-phosphoethanolamine (n-C12:0) transporter via facilitated diffusion (periplasm) (2AGPE120tipp)
   2-Acyl-sn-glycero-3-phosphoethanolamine (n-C12:0) [periplasm] -> 2-Acyl-sn-glycero-3-phosphoethanolamine (n-C12:0) [cytosol]

11. 2-Acyl-sn-glycero-3-phosphoethanolamine (n-C14:0) transporter via facilitated diffusion (periplasm) (2AGPE140tipp)
   2-Acyl-sn-glycero-3-phosphoethanolamine (n-C14:0) [periplasm] -> 2-Acyl-sn-glycero-3-phosphoethanolamine (n-C14:0) [cytosol]

12. 2-Acyl-sn-glycero-3-phosphoethanolamine (n-C14:1) transporter via facilitated diffusion (periplasm) (2AGPE141tipp)
   2-Acyl-sn-glycero-3-phosphoethanolamine (n-C14:1) [periplasm] -> 2-Acyl-sn-glycero-3-phosphoethanolamine (n-C14:1) [cytosol]

13. 2-Acyl-sn-glycero-3-phosphoethanolamine (n-C16:0) transporter via facilitated diffusion (periplasm) (2AGPE160tipp)
   2-Acyl-sn-glycero-3-phosphoethanolamine (n-C16:0) [periplasm] -> 2-Acyl-sn-glycero-3-phosphoethanolamine (n-C16:0) [cytosol]

14. 2-Acyl-sn-glycero-3-phosphoethanolamine (n-C16:1) transporter via facilitated diffusion (periplasm) (2AGPE161tipp)
   2-Acyl-sn-glycero-3-phosphoethanolamine (n-C16:1) [periplasm] -> 2-Acyl-sn-glycero-3-phosphoethanolamine (n-C16:1) [cytosol]

15. 2-Acyl-sn-glycero-3-phosphoethanolamine (n-C18:1) transporter via facilitated diffusion (periplasm) (2AGPE181tipp)
   2-Acyl-sn-glycero-3-phosphoethanolamine (n-C18:1) [periplasm] -> 2-Acyl-sn-glycero-3-phosphoethanolamine (n-C18:1) [cytosol]

16. 2-Acyl-sn-glycero-3-phosphoglycerol (n-C12:0) transporter via facilitated diffusion (periplasm) (2AGPG120tipp)
   2-Acyl-sn-glycero-3-phosphoglycerol (n-C12:0) [periplasm] -> 2-Acyl-sn-glycero-3-phosphoglycerol (n-C12:0) [cytosol]

17. 2-Acyl-sn-glycero-3-phosphoglycerol (n-C14:0) transporter via facilitated diffusion (periplasm) (2AGPG140tipp)
   2-Acyl-sn-glycero-3-phosphoglycerol (n-C14:0) [periplasm] -> 2-Acyl-sn-glycero-3-phosphoglycerol (n-C14:0) [cytosol]

18. 2-Acyl-sn-glycero-3-phosphoglycerol (n-C14:1) transporter via facilitated diffusion (periplasm) (2AGPG141tipp)
   2-Acyl-sn-glycero-3-phosphoglycerol (n-C14:1) [periplasm] -> 2-Acyl-sn-glycero-3-phosphoglycerol (n-C14:1) [cytosol]

19. 2-Acyl-sn-glycero-3-phosphoglycerol (n-C16:1) transporter via facilitated diffusion (periplasm) (2AGPG161tipp)
   2-Acyl-sn-glycero-3-phosphoglycerol (n-C16:1) [periplasm] -> 2-Acyl-sn-glycero-3-phosphoglycerol (n-C16:1) [cytosol]

20. 2-Acyl-sn-glycero-3-phosphoglycerol (n-C18:0) transporter via facilitated diffusion (periplasm) (2AGPG180tipp)
   2-Acyl-sn-glycero-3-phosphoglycerol (n-C18:0) [periplasm] -> 2-Acyl-sn-glycero-3-phosphoglycerol (n-C18:0) [cytosol]

21. 2-Acyl-sn-glycero-3-phosphoglycerol (n-C18:1) transporter via facilitated diffusion (periplasm) (2AGPG181tipp)
   2-Acyl-sn-glycero-3-phosphoglycerol (n-C18:1) [periplasm] -> 2-Acyl-sn-glycero-3-phosphoglycerol (n-C18:1) [cytosol]

22. 2 ketogluconate transporter (2DHGLCNkt_tpp)
   2-Dehydro-D-gluconate [periplasm] + H+ [periplasm] -> 2-Dehydro-D-gluconate [cytosol] + H+ [cytosol]

23. 4 Oxopentanoate transport via Na symport (4OXPTNtpp)
   4 Oxopentanoate [periplasm] + Sodium [periplasm] -> 4 Oxopentanoate [cytosol] + Sodium [cytosol]

24. N-Acetyl-D-glucosamine transport via PEP:Pyr PTS  (periplasm) (ACGAptspp)
   N-Acetyl-D-glucosamine [periplasm] + Phosphoenolpyruvate [cytosol] -> N-Acetyl-D-glucosamine 6-phosphate [cytosol] + Pyruvate [cytosol]
   Genes: k141_49_6

25. Adenosine transport in via proton symport (periplasm) (ADNt2pp)
   Adenosine [periplasm] + H+ [periplasm] -> Adenosine [cytosol] + H+ [cytosol]
   Genes: k141_67_67

26. AEP transport via ABC system periplasm (AEPabcpp)
   2-Aminoethylphosphonate [periplasm] + ATP [cytosol] + H2O [cytosol] -> 2-Aminoethylphosphonate [cytosol] + ADP [cytosol] + H+ [cytosol] + Phosphate [cytosol]
   Genes: k141_20_80

27. L-alanine transport via ABC system (periplasm) (ALAabcpp)
   L-Alanine [periplasm] + ATP [cytosol] + H2O [cytosol] -> ADP [cytosol] + L-Alanine [cytosol] + H+ [cytosol] + Phosphate [cytosol]
   Genes: k141_77_147 or k141_88_76 or (k141_0_102 and k141_77_147)

28. L-alanine transport in via proton symport (periplasm) (ALAt2pp)
   L-Alanine [periplasm] + H+ [periplasm] -> L-Alanine [cytosol] + H+ [cytosol]
   Genes: k141_85_38

29. Ampicilin transport  periplasm (APCtpp)
   Ampicillin [periplasm] -> Ampicillin [cytosol]

30. L-arabinose transport via proton symport (periplasm) (ARBt2rpp)
   L-Arabinose [periplasm] + H+ [periplasm] -> L-Arabinose [cytosol] + H+ [cytosol]
   Genes: k141_36_74

31. L-arginine transport via ABC system (periplasm) (ARGabcpp), EC 3.6.3.21
   L-Arginine [periplasm] + ATP [cytosol] + H2O [cytosol] -> ADP [cytosol] + L-Arginine [cytosol] + H+ [cytosol] + Phosphate [cytosol]
   Genes: k141_57_39 or k141_62_75

32. L-aspartate transport via ABC system (periplasm) (ASPabcpp), EC 3.6.3.21
   L-Aspartate [periplasm] + ATP [cytosol] + H2O [cytosol] -> ADP [cytosol] + L-Aspartate [cytosol] + H+ [cytosol] + Phosphate [cytosol]
   Genes: k141_62_75 or k141_77_149

33. L-aspartate uptake via facillitated diffusion (ASPtpp)
   L-Aspartate [periplasm] <-> L-Aspartate [cytosol]
   Genes: k141_73_107

34. Succinate:aspartate antiporter (periplasm) (SUCASPtpp)
   L-Aspartate [periplasm] + Succinate [cytosol] <-> L-Aspartate [cytosol] + Succinate [periplasm]
   Genes: k141_37_106

35. Succinate transport via diffusion in (periplasm) (SUCCt1pp)
   Succinate [periplasm] <-> Succinate [cytosol]
   Genes: k141_73_107

36. Succinate:fumarate antiporter (periplasm) (SUCFUMtpp)
   Fumarate [periplasm] + Succinate [cytosol] <-> Fumarate [cytosol] + Succinate [periplasm]
   Genes: k141_37_106

37. Fumarate transport via diffusion in (periplasm) (FUMt1pp)
   Fumarate [periplasm] <-> Fumarate [cytosol]
   Genes: k141_73_107

38. Succintate transport via proton symport (3 H) (periplasm) (SUCCt2_3pp)
   3 H+ [periplasm] + Succinate [periplasm] -> 3 H+ [cytosol] + Succinate [cytosol]
   Genes: k141_37_106

39. Succinate:malate antiporter (periplasm) (SUCMALtpp)
   L-Malate [periplasm] + Succinate [cytosol] <-> L-Malate [cytosol] + Succinate [periplasm]
   Genes: k141_37_106

40. Succinate:D-tartrate antiporter (periplasm) (SUCTARTtpp)
   Succinate [cytosol] + D-tartrate [periplasm] <-> Succinate [periplasm] + D-tartrate [cytosol]
   Genes: k141_37_106

41. D Tartrate facilitated transport periplasm (TARTRDtpp)
   D-tartrate [periplasm] <-> D-tartrate [cytosol]
   Genes: k141_20_115

42. L-asparate transport via proton symport (3 H) (periplasm) (ASPt2_3pp)
   L-Aspartate [periplasm] + 3 H+ [periplasm] -> L-Aspartate [cytosol] + 3 H+ [cytosol]
   Genes: k141_37_106

43. Calcium transport via ABC system (periplasm) (CA2abcpp), EC 3.6.3.8
   ATP [cytosol] + Calcium [periplasm] + H2O [cytosol] -> ADP [cytosol] + Calcium [cytosol] + H+ [cytosol] + Phosphate [cytosol]
   Genes: k141_70_235

44. Choline transport via ABC system (periplasm) (CHLabcpp)
   ATP [cytosol] + Choline [periplasm] + H2O [cytosol] -> ADP [cytosol] + Choline [cytosol] + H+ [cytosol] + Phosphate [cytosol]
   Genes: k141_90_97 or (k141_90_96 and k141_90_97)

45. Chloramphenicol transport via diffusion  periplasm to cytosol (CMt2ppi)
   Chloramphenicol [periplasm] -> Chloramphenicol [cytosol]

46. CO2 transporter via diffusion (periplasm) (CO2tpp)
   CO2 [periplasm] <-> CO2 [cytosol]
   Genes: none (spontaneous)

47. L-carnitine transport via ABC system (periplasm) (CRNabcpp)
   ATP [cytosol] + L-Carnitine [periplasm] + H2O [cytosol] -> ADP [cytosol] + L-Carnitine [cytosol] + H+ [cytosol] + Phosphate [cytosol]
   Genes: k141_90_97 or (k141_90_96 and k141_90_97)

48. Crotonobetaine transport via ABC system (periplasm) (CTBTabcpp)
   ATP [cytosol] + Crotonobetaine [periplasm] + H2O [cytosol] -> ADP [cytosol] + Crotonobetaine [cytosol] + H+ [cytosol] + Phosphate [cytosol]
   Genes: k141_90_96 and k141_90_97

49. Cronobetaine outward transport (H+ antiport) (CTBTt2rpp)
   Crotonobetaine [periplasm] + H+ [periplasm] <-> Crotonobetaine [cytosol] + H+ [cytosol]

50. Copper transport via ABC system (periplasm) (CUabcpp), EC 3.6.3.4
   ATP [cytosol] + Copper [periplasm] + H2O [cytosol] -> ADP [cytosol] + Copper [cytosol] + H+ [cytosol] + Phosphate [cytosol]
   Genes: k141_73_23 or k141_80_41

51. Cytidine transport in via proton symport (periplasm) (CYTDt2pp)
   Cytidine [periplasm] + H+ [periplasm] -> Cytidine [cytosol] + H+ [cytosol]
   Genes: k141_67_67

52. Co transport via diffusion (periplasm to cytosol) (Cotpp)
   Carbon monoxide [periplasm] <-> Carbon monoxide [cytosol]
   Genes: none (spontaneous)

53. Deoxyadenosine transport in via proton symport (periplasm) (DADNt2pp)
   Deoxyadenosine [periplasm] + H+ [periplasm] -> Deoxyadenosine [cytosol] + H+ [cytosol]
   Genes: k141_67_67

54. D-alanine transport via ABC peptide transporter (DALAabcpp)
   D-Alanine [periplasm] + ATP [cytosol] + H2O [cytosol] -> ADP [cytosol] + D-Alanine [cytosol] + H+ [cytosol] + Phosphate [cytosol]

55. D-arabinose transport via proton symport (periplasm) (DARBt2rpp)
   D Arabinose [periplasm] + H+ [periplasm] -> D Arabinose [cytosol] + H+ [cytosol]
   Genes: k141_36_74

56. Deoxycytidine transport in via proton symport (periplasm) (DCYTt2pp)
   Deoxycytidine [periplasm] + H+ [periplasm] -> Deoxycytidine [cytosol] + H+ [cytosol]
   Genes: k141_67_67

57. Deoxyguanosine transport in via proton symport (periplasm) (DGSNt2pp)
   Deoxyguanosine [periplasm] + H+ [periplasm] -> Deoxyguanosine [cytosol] + H+ [cytosol]
   Genes: k141_67_67

58. Deoxyinosine transport in via proton symport (periplasm) (DINSt2pp)
   Deoxyinosine [periplasm] + H+ [periplasm] -> Deoxyinosine [cytosol] + H+ [cytosol]
   Genes: k141_67_67

59. Deoxy D ribose transport via proton symport periplasm (DRIBtpp)
   Deoxyribose [periplasm] + H+ [periplasm] -> Deoxyribose [cytosol] + H+ [cytosol]
   Genes: k141_57_93

60. Deoxyuridine transport in via proton symport (periplasm) (DURIt2pp)
   Deoxyuridine [periplasm] + H+ [periplasm] -> Deoxyuridine [cytosol] + H+ [cytosol]
   Genes: k141_67_67

61. 1-deoxy-d-xyluose transport (DXYLUDtpp)
   1-deoxy-D-xylulose [periplasm] + H+ [periplasm] -> 1-deoxy-D-xylulose [cytosol] + H+ [cytosol]

62. D-lactate transport via proton symport (periplasm) (D_LACt2pp)
   H+ [periplasm] + D-Lactate [periplasm] -> H+ [cytosol] + D-Lactate [cytosol]
   Genes: k141_60_132

63. Fatty-acid--CoA ligase (butanoate transport via vectoral Co-A coupling) (FACOAL40t2pp)
   ATP [cytosol] + Butyrate (n-C4:0) [periplasm] + CoA [cytosol] + H+ [periplasm] -> AMP [cytosol] + Butanoyl-CoA [cytosol] + H+ [cytosol] + Diphosphate [cytosol]
   Genes: k141_88_29

64. Fatty-acid--CoA ligase (isovalerate transport via vectoral Co-A coupling) (FACOAL50It2pp)
   3-Methylbutanoic acid [periplasm] + ATP [cytosol] + CoA [cytosol] + H+ [periplasm] -> AMP [cytosol] + H+ [cytosol] + Isovaleryl-CoA [cytosol] + Diphosphate [cytosol]
   Genes: k141_88_29

65. Fatty-acid--CoA ligase (pentanoate / valerate transport via vectoral Co-A coupling) (FACOAL50t2pp)
   ATP [cytosol] + CoA [cytosol] + H+ [periplasm] + Pentanoate [periplasm] -> AMP [cytosol] + H+ [cytosol] + Diphosphate [cytosol] + Pentanoyl-CoA [cytosol]
   Genes: k141_62_153 or k141_70_170 or k141_88_29

66. Formaldehyde transport via diffusion (periplasm) (FALDtpp)
   Formaldehyde [periplasm] <-> Formaldehyde [cytosol]
   Genes: none (spontaneous)

67. Iron (III) transport via ABC system (GTP) (periplasm) (FE3Gabcpp)
   Iron (Fe3+) [periplasm] + GTP [cytosol] + H2O [cytosol] -> Iron (Fe3+) [cytosol] + GDP [cytosol] + H+ [cytosol] + Phosphate [cytosol]
   Genes: k141_20_134

68. Enterochelin transport2 via ABC system periplasm (FEENTER2tpp)
   ATP [cytosol] + Enterochelin [cytosol] + H2O [cytosol] -> ADP [cytosol] + Enterochelin [periplasm] + H+ [cytosol] + Phosphate [cytosol]
   Genes: k141_57_115

69. Fructose transport via PEP:Pyr PTS (f6p generating) (periplasm) (FRUpts2pp)
   D-Fructose [periplasm] + Phosphoenolpyruvate [cytosol] -> D-Fructose 6-phosphate [cytosol] + Pyruvate [cytosol]
   Genes: k141_49_6

70. D-fructose transport via PEP:Pyr PTS (periplasm) (FRUptspp)
   D-Fructose [periplasm] + Phosphoenolpyruvate [cytosol] -> D-Fructose 1-phosphate [cytosol] + Pyruvate [cytosol]
   Genes: k141_49_6

71. L-fucose transport via proton symport (periplasm) (FUCtpp)
   L-Fucose [periplasm] + H+ [periplasm] -> L-Fucose [cytosol] + H+ [cytosol]
   Genes: k141_57_93

72. Fumarate transport via proton symport (3 H) (periplasm) (FUMt2_3pp)
   Fumarate [periplasm] + 3 H+ [periplasm] -> Fumarate [cytosol] + 3 H+ [cytosol]
   Genes: k141_37_106

73. D-galactarte transport via proton symport, reversible (periplasm) (GALCTt2rpp)
   D-Galactarate [periplasm] + H+ [periplasm] -> D-Galactarate [cytosol] + H+ [cytosol]
   Genes: k141_73_53 or k141_88_88

74. Galactitol transport via PEP:Pyr PTS (periplasm) (GALTptspp)
   Galactitol [periplasm] + Phosphoenolpyruvate [cytosol] -> Galactitol 1-phosphate [cytosol] + Pyruvate [cytosol]
   Genes: k141_49_6

75. D-galactose transport via ABC system (periplasm) (GALabcpp), EC 3.6.3.17
   ATP [cytosol] + D-Galactose [periplasm] + H2O [cytosol] -> ADP [cytosol] + D-Galactose [cytosol] + H+ [cytosol] + Phosphate [cytosol]
   Genes: k141_0_102

76. D-galactose transport in via proton symport (periplasm) (GALt2pp)
   D-Galactose [periplasm] + H+ [periplasm] -> D-Galactose [cytosol] + H+ [cytosol]
   Genes: k141_36_74

77. D-glucuronate transport via proton symport, reversible (periplasm) (GLCURt2rpp)
   D-Glucuronate [periplasm] + H+ [periplasm] -> D-Glucuronate [cytosol] + H+ [cytosol]
   Genes: k141_86_40 or k141_88_88

78. D-glucose transport via PEP:Pyr PTS (periplasm) (GLCptspp)
   D-Glucose [periplasm] + Phosphoenolpyruvate [cytosol] -> D-Glucose 6-phosphate [cytosol] + Pyruvate [cytosol]
   Genes: k141_49_6

79. D-glucose transport in via proton symport (periplasm) (GLCt2pp)
   D-Glucose [periplasm] + H+ [periplasm] -> D-Glucose [cytosol] + H+ [cytosol]
   Genes: k141_16_112 or k141_36_74

80. L-glutamine transport via ABC system (periplasm) (GLNabcpp), EC 3.6.3.21
   ATP [cytosol] + L-Glutamine [periplasm] + H2O [cytosol] -> ADP [cytosol] + L-Glutamine [cytosol] + H+ [cytosol] + Phosphate [cytosol]
   Genes: k141_62_75

81. 4-aminobutyrate/glutamate antiport (periplasm) (GLUABUTt7pp)
   4-Aminobutanoate [cytosol] + L-Glutamate [periplasm] <-> 4-Aminobutanoate [periplasm] + L-Glutamate [cytosol]
   Genes: k141_62_102

82. L-glutamate transport via ABC system (periplasm) (GLUabcpp), EC 3.6.3.21
   ATP [cytosol] + L-Glutamate [periplasm] + H2O [cytosol] -> ADP [cytosol] + L-Glutamate [cytosol] + H+ [cytosol] + Phosphate [cytosol]
   Genes: k141_62_75 or k141_77_149

83. Glycolate transport via proton symport, reversible (periplasm) (GLYCLTt2rpp)
   Glycolate [periplasm] + H+ [periplasm] -> Glycolate [cytosol] + H+ [cytosol]
   Genes: k141_60_132

84. Glycerol transport via channel (periplasm) (GLYCtpp)
   Glycerol [cytosol] <-> Glycerol [periplasm]
   Genes: none (spontaneous)

85. Glycine transport via facillitated diffusion (GLYtpp)
   Glycine [cytosol] <-> Glycine [periplasm]

86. Guanosine transport in via proton symport (periplasm) (GSNt2pp)
   Guanosine [periplasm] + H+ [periplasm] -> Guanosine [cytosol] + H+ [cytosol]
   Genes: k141_67_67

87. Glutathione export via ABC system (cytoplasm to periplasm) (GTHRDabc2pp)
   ATP [cytosol] + Reduced glutathione [cytosol] + H2O [cytosol] -> ADP [cytosol] + Reduced glutathione [periplasm] + H+ [cytosol] + Phosphate [cytosol]
   Genes: k141_57_115 or k141_90_18 or (k141_49_130 and k141_90_18)

88. H2O transport via diffusion (periplasm) (H2Otpp)
   H2O [periplasm] <-> H2O [cytosol]
   Genes: none (spontaneous)

89. Hydrogen transport diffusion (periplasm) (H2tpp)
   Hydrogen [periplasm] <-> Hydrogen [cytosol]
   Genes: (k141_49_126 and k141_49_127 and k141_49_128) (can also be spontaneous)

90. Mercury  Hg2  transport via diffusion  periplasm to cytoplasm (HG2tppi)
   Mercury charged 2 [periplasm] -> Mercury charged 2 [cytosol]

91. L-histidine transport via ABC system (periplasm) (HISabcpp), EC 3.6.3.21
   ATP [cytosol] + H2O [cytosol] + L-Histidine [periplasm] -> ADP [cytosol] + H+ [cytosol] + L-Histidine [cytosol] + Phosphate [cytosol]
   Genes: k141_57_39 or k141_62_75 or k141_88_76

92. L-isoleucine transport via ABC system (periplasm) (ILEabcpp)
   ATP [cytosol] + H2O [cytosol] + L-Isoleucine [periplasm] -> ADP [cytosol] + H+ [cytosol] + L-Isoleucine [cytosol] + Phosphate [cytosol]
   Genes: k141_62_75 or k141_77_147 or (k141_0_102 and k141_77_147) or (k141_77_147 and k141_88_76)

93. Indole transport via proton symport, irreversible (periplasm) (INDOLEt2pp)
   H+ [periplasm] + Indole [periplasm] -> H+ [cytosol] + Indole [cytosol]
   Genes: k141_60_83 or k141_85_126 or (k141_29_40 and k141_60_83) or (k141_49_117 and k141_85_126)

94. Inosine transport in via proton symport (periplasm) (INSt2pp)
   H+ [periplasm] + Inosine [periplasm] -> H+ [cytosol] + Inosine [cytosol]
   Genes: k141_67_67

95. L-alanyl-L-glutamate transport in via proton symport (periplasm) (LALALGLUtpp)
   L-alanine-L-glutamate [periplasm] + H+ [periplasm] -> L-alanine-L-glutamate [cytosol] + H+ [cytosol]
   Genes: k141_0_77 or k141_85_38

96. L-leucine transport via ABC system (periplasm) (LEUabcpp)
   ATP [cytosol] + H2O [cytosol] + L-Leucine [periplasm] -> ADP [cytosol] + H+ [cytosol] + L-Leucine [cytosol] + Phosphate [cytosol]
   Genes: k141_62_75 or k141_77_147 or k141_88_76 or (k141_0_102 and k141_77_147) or (k141_77_147 and k141_88_76)

97. L-Lyxose transport via proton symport (periplasm) (LYXt2pp)
   H+ [periplasm] + L-Lyxose [periplasm] -> H+ [cytosol] + L-Lyxose [cytosol]
   Genes: k141_62_126

98. L-lactate reversible transport via proton symport (periplasm) (L_LACt2rpp)
   H+ [periplasm] + L-Lactate [periplasm] -> H+ [cytosol] + L-Lactate [cytosol]
   Genes: k141_60_132

99. Maltohexaose transport via ABC system (periplasm) (MALTHXabcpp)
   ATP [cytosol] + H2O [cytosol] + Maltohexaose [periplasm] -> ADP [cytosol] + H+ [cytosol] + Maltohexaose [cytosol] + Phosphate [cytosol]
   Genes: k141_50_22 or k141_65_5

100. Maltose transport via ABC system (periplasm) (MALTabcpp), EC 3.6.3.19
   ATP [cytosol] + H2O [cytosol] + Maltose [periplasm] -> ADP [cytosol] + H+ [cytosol] + Maltose [cytosol] + Phosphate [cytosol]
   Genes: k141_50_22 or k141_65_5

101. Maltose transport via PEP:Pyr PTS (periplasm) (MALTptspp)
   Maltose [periplasm] + Phosphoenolpyruvate [cytosol] -> Maltose 6'-phosphate [cytosol] + Pyruvate [cytosol]
   Genes: k141_49_6

102. Malate transport via proton symport (3 H) (periplasm) (MALt2_3pp)
   3 H+ [periplasm] + L-Malate [periplasm] -> 3 H+ [cytosol] + L-Malate [cytosol]
   Genes: k141_37_106

103. 2-O-alpha-mannosyl-D-glycerate transport via PEP:Pyr PTS (periplasm) (MANGLYCptspp)
   2(alpha-D-Mannosyl)-D-glycerate [periplasm] + Phosphoenolpyruvate [cytosol] -> 2(alpha-D-Mannosyl-6-phosphate)-D-glycerate [cytosol] + Pyruvate [cytosol]
   Genes: k141_49_6

104. D-mannose transport via PEP:Pyr PTS (periplasm) (MANptspp)
   D-Mannose [periplasm] + Phosphoenolpyruvate [cytosol] -> D-Mannose 6-phosphate [cytosol] + Pyruvate [cytosol]
   Genes: k141_49_6

105. Melibiose transport in via symport (periplasm) (MELIBt2pp)
   H+ [periplasm] + Melibiose [periplasm] -> H+ [cytosol] + Melibiose [cytosol]
   Genes: k141_86_67

106. Methanol reversible transport via diffusion (periplasm) (MEOHtrpp)
   Methanol [periplasm] <-> Methanol [cytosol]
   Genes: none (spontaneous)

107. 1-O-methyl-Beta-D-glucuronate transport via proton symport (periplasm) (METGLCURt2pp)
   H+ [periplasm] + 1-O-methyl-Beta-D-glucuronate [periplasm] -> H+ [cytosol] + 1-O-methyl-Beta-D-glucuronate [cytosol]
   Genes: k141_86_67

108. L-methionine transport via ABC system (periplasm) (METabcpp)
   ATP [cytosol] + H2O [cytosol] + L-Methionine [periplasm] -> ADP [cytosol] + H+ [cytosol] + L-Methionine [cytosol] + Phosphate [cytosol]
   Genes: k141_62_75 or k141_74_97 or k141_89_5 or (k141_0_130 and k141_62_75) or (k141_0_130 and k141_74_97)